Pentose and glucuronate interconversions in Staphylococcus aureus subsp aureus 06BA18369
Subsystem of AGORA2 Staphylococcus aureus subsp aureus 06BA18369, a genome-scale metabolic model of Staphylococcus aureus subsp aureus 06BA18369, version 2.01. It holds 3 reactions and 3 genes.

- L-arabinitol + NADP+ <-> L-arabinose + H+ + NADPH in the cytosol. L-arabinitol:NADP oxidoreductase (EC 1.1.1.21), encoded by B318_RS0103970 or B318_RS0109625.
- L-Ribulose 5-phosphate <-> L-Xylulose 5-phosphate in the cytosol. L-ribulose-5-phosphate 3-epimerase (EC 5.1.3.22, 5.-.-.-), encoded by 1216363.3.1228_38.peg.
- H2O + 2 NAD+ + UDPglucose <-> 3 H+ + 2 NADH + UDP-D-glucuronate in the cytosol. UDPglucoseNAD+ oxidoreductase (EC 1.1.1.22), no gene assigned.

Genes: B318_RS0103970, B318_RS0109625, 1216363.3.1228_38.peg